A KEGG organism pathway
Organism: Vibrio campbellii ATCC BAA-1116 (Prokaryotes > Bacteria > other Gammaproteobacteria > Vibrio)
Derived from the reference map by orthology, which does not show that the pathway is active here.

Reaction sequence 1
(1) Pyruvate => (S)-2-Acetolactate. (S)-2-Acetolactate + CO2 <=> 2 Pyruvate (R00226, EC 2.2.1.6). Catalysed by acetolactate synthase I/II/III large subunit: M892_08755, M892_10690; acetolactate synthase I/III small subunit: ilvH (M892_08750); acetolactate synthase II small subunit: M892_10685.
(2) (S)-2-Acetolactate <=> 3-Hydroxy-3-methyl-2-oxobutanoic acid (R05071, EC 1.1.1.86). Catalysed by ketol-acid reductoisomerase: M892_10395.
(3) 3-Hydroxy-3-methyl-2-oxobutanoic acid => (R)-2,3-Dihydroxy-3-methylbutanoate. (R)-2,3-Dihydroxy-3-methylbutanoate + NADP+ <=> 3-Hydroxy-3-methyl-2-oxobutanoic acid + NADPH + H+ (R04440, EC 1.1.1.86). Catalysed by ketol-acid reductoisomerase: M892_10395.
* Alternative to steps 2-3: (S)-2-Acetolactate => (R)-2,3-Dihydroxy-3-methylbutanoate. (R)-2,3-Dihydroxy-3-methylbutanoate + NADP+ <=> (S)-2-Acetolactate + NADPH + H+ (R04439, EC 1.1.1.86). Catalysed by ketol-acid reductoisomerase: M892_10395.
(4) (R)-2,3-Dihydroxy-3-methylbutanoate => 3-Methyl-2-oxobutanoic acid. (R)-2,3-Dihydroxy-3-methylbutanoate <=> 3-Methyl-2-oxobutanoic acid + H2O (R04441, EC 4.2.1.9). Catalysed by dihydroxy-acid dehydratase: M892_10675.
(5) 3-Methyl-2-oxobutanoic acid <=> L-Valine. L-Valine + 2-Oxoglutarate <=> 3-Methyl-2-oxobutanoic acid + L-Glutamate (R01214, EC 2.6.1.42). Catalysed by branched-chain amino acid aminotransferase: M892_10680.
(6) New starting compound: 2-Oxobutanoate => (S)-2-Aceto-2-hydroxybutanoate. Pyruvate + 2-Oxobutanoate <=> (S)-2-Aceto-2-hydroxybutanoate + CO2 (R08648, EC 2.2.1.6). Catalysed by acetolactate synthase I/II/III large subunit: M892_08755, M892_10690; acetolactate synthase I/III small subunit: ilvH; acetolactate synthase II small subunit: M892_10685.
(7) (S)-2-Aceto-2-hydroxybutanoate <=> (R)-3-Hydroxy-3-methyl-2-oxopentanoate (R05069, EC 1.1.1.86). Catalysed by ketol-acid reductoisomerase: M892_10395.
(8) (R)-3-Hydroxy-3-methyl-2-oxopentanoate => (R)-2,3-Dihydroxy-3-methylpentanoate. (R)-2,3-Dihydroxy-3-methylpentanoate + NADP+ <=> (R)-3-Hydroxy-3-methyl-2-oxopentanoate + NADPH + H+ (R05068, EC 1.1.1.86). Catalysed by ketol-acid reductoisomerase: M892_10395.
(9) (R)-2,3-Dihydroxy-3-methylpentanoate => (S)-3-Methyl-2-oxopentanoic acid. (R)-2,3-Dihydroxy-3-methylpentanoate <=> (S)-3-Methyl-2-oxopentanoic acid + H2O (R05070, EC 4.2.1.9). Catalysed by dihydroxy-acid dehydratase: M892_10675.
(10) (S)-3-Methyl-2-oxopentanoic acid <=> L-Isoleucine. L-Isoleucine + 2-Oxoglutarate <=> (S)-3-Methyl-2-oxopentanoic acid + L-Glutamate (R02199, EC 2.6.1.42). Catalysed by branched-chain amino acid aminotransferase: M892_10680.

Reaction sequence 2
(1) L-Aspartate => 4-Phospho-L-aspartate. ATP + L-Aspartate <=> ADP + 4-Phospho-L-aspartate (R00480, EC 2.7.2.4). Catalysed by aspartate kinase: M892_01170, M892_12655, M892_13555; bifunctional aspartokinase / homoserine dehydrogenase 1: thrA (M892_08210); bifunctional aspartokinase / homoserine dehydrogenase 2: metL (M892_12385).
(2) 4-Phospho-L-aspartate => L-Aspartate 4-semialdehyde. L-Aspartate 4-semialdehyde + Orthophosphate + NADP+ <=> 4-Phospho-L-aspartate + NADPH + H+ (R02291, EC 1.2.1.11). Catalysed by aspartate-semialdehyde dehydrogenase: M892_15535, M892_15915.
(3) L-Aspartate 4-semialdehyde => (2S,4S)-4-Hydroxy-2,3,4,5-tetrahydrodipicolinate. L-Aspartate 4-semialdehyde + Pyruvate <=> (2S,4S)-4-Hydroxy-2,3,4,5-tetrahydrodipicolinate + H2O (R10147, EC 4.3.3.7). Catalysed by 4-hydroxy-tetrahydrodipicolinate synthase: M892_15130.
(4) (2S,4S)-4-Hydroxy-2,3,4,5-tetrahydrodipicolinate => 2,3,4,5-Tetrahydrodipicolinate. 2,3,4,5-Tetrahydrodipicolinate + NAD+ + H2O <=> (2S,4S)-4-Hydroxy-2,3,4,5-tetrahydrodipicolinate + NADH + H+ (R04198, EC 1.17.1.8). Catalysed by 4-hydroxy-tetrahydrodipicolinate reductase: M892_08335. Alternatively: 2,3,4,5-Tetrahydrodipicolinate + NADP+ + H2O <=> (2S,4S)-4-Hydroxy-2,3,4,5-tetrahydrodipicolinate + NADPH + H+ (R04199, EC 1.17.1.8). Catalysed by 4-hydroxy-tetrahydrodipicolinate reductase: M892_08335.
(5) 2,3,4,5-Tetrahydrodipicolinate => N-Succinyl-2-L-amino-6-oxoheptanedioate. Succinyl-CoA + 2,3,4,5-Tetrahydrodipicolinate + H2O <=> CoA + N-Succinyl-2-L-amino-6-oxoheptanedioate (R04365, EC 2.3.1.117). Catalysed by 2,3,4,5-tetrahydropyridine-2,6-dicarboxylate N-succinyltransferase: M892_14550.
(6) N-Succinyl-2-L-amino-6-oxoheptanedioate => N-Succinyl-LL-2,6-diaminoheptanedioate. N-Succinyl-LL-2,6-diaminoheptanedioate + 2-Oxoglutarate <=> N-Succinyl-2-L-amino-6-oxoheptanedioate + L-Glutamate (R04475, EC 2.6.1.17). Catalysed by acetylornithine/N-succinyldiaminopimelate aminotransferase: argD (M892_12215).
(7) N-Succinyl-LL-2,6-diaminoheptanedioate => LL-2,6-Diaminoheptanedioate. N-Succinyl-LL-2,6-diaminoheptanedioate + H2O <=> Succinate + LL-2,6-Diaminoheptanedioate (R02734, EC 3.5.1.18). Catalysed by succinyl-diaminopimelate desuccinylase: M892_15150.
(8) LL-2,6-Diaminoheptanedioate <=> meso-2,6-Diaminoheptanedioate (R02735, EC 5.1.1.7). Catalysed by diaminopimelate epimerase: dapF (M892_11145).
(9) meso-2,6-Diaminoheptanedioate => L-Lysine. meso-2,6-Diaminoheptanedioate <=> L-Lysine + CO2 (R00451, EC 4.1.1.20). Catalysed by diaminopimelate decarboxylase: M892_11140.

Reaction sequence 3 (genes listed for only part of it)
(1) L-Aspartate => 4-Phospho-L-aspartate. Reaction R00480 (M892_01170, M892_12655, M892_13555, thrA, metL), as in step 1 of reaction sequence 2.
(2) 4-Phospho-L-aspartate => L-Aspartate 4-semialdehyde. Reaction R02291 (M892_15535, M892_15915), as in step 2 of reaction sequence 2.
(3) L-Aspartate 4-semialdehyde => L-Homoserine. L-Homoserine + NAD+ <=> L-Aspartate 4-semialdehyde + NADH + H+ (R01773, EC 1.1.1.3). Catalysed by bifunctional aspartokinase / homoserine dehydrogenase 1: thrA; bifunctional aspartokinase / homoserine dehydrogenase 2: metL. Alternatively: L-Homoserine + NADP+ <=> L-Aspartate 4-semialdehyde + NADPH + H+ (R01775, EC 1.1.1.3). Catalysed by bifunctional aspartokinase / homoserine dehydrogenase 1: thrA; bifunctional aspartokinase / homoserine dehydrogenase 2: metL.
(4) L-Homoserine => O-Succinyl-L-homoserine. Succinyl-CoA + L-Homoserine <=> CoA + O-Succinyl-L-homoserine (R01777, EC 2.3.1.46). Catalysed by homoserine O-succinyltransferase/O-acetyltransferase: M892_00980.
(5) O-Succinyl-L-homoserine => L-Cystathionine. O-Succinyl-L-homoserine + L-Cysteine <=> L-Cystathionine + Succinate (R03260, EC 2.5.1.48). Catalysed by cystathionine gamma-synthase: M892_12380.
(6) From the product of step 3: L-Homoserine => O-Phospho-L-homoserine. ATP + L-Homoserine <=> ADP + O-Phospho-L-homoserine (R01771, EC 2.7.1.39). Catalysed by homoserine kinase: M892_08205.
(7) O-Phospho-L-homoserine => L-Cystathionine. Reaction R13363. No gene is listed for this step.
(8) L-Cystathionine => L-Homocysteine. L-Cystathionine + H2O <=> L-Homocysteine + Ammonia + Pyruvate (R01286, EC 4.4.1.13). Catalysed by cysteine-S-conjugate beta-lyase: M892_00065.
(9) L-Homocysteine => L-Methionine. 5-Methyltetrahydrofolate + L-Homocysteine <=> Tetrahydrofolate + L-Methionine (R00946, EC 2.1.1.13). Catalysed by 5-methyltetrahydrofolate--homocysteine methyltransferase: metH (M892_12650). Alternatively: 5-Methyltetrahydropteroyltri-L-glutamate + L-Homocysteine <=> Tetrahydropteroyltri-L-glutamate + L-Methionine (R04405, EC 2.1.1.14). Catalysed by 5-methyltetrahydropteroyltriglutamate--homocysteine methyltransferase: M892_16890, M892_17020.

Reaction sequence 4
(1) 5-Phospho-alpha-D-ribose 1-diphosphate => 1-(5-Phospho-D-ribosyl)-ATP. 1-(5-Phospho-D-ribosyl)-ATP + Diphosphate <=> ATP + 5-Phospho-alpha-D-ribose 1-diphosphate (R01071, EC 2.4.2.17). Catalysed by ATP phosphoribosyltransferase: hisG (M892_04025).
(2) 1-(5-Phospho-D-ribosyl)-ATP => Phosphoribosyl-AMP. 1-(5-Phospho-D-ribosyl)-ATP + H2O <=> Phosphoribosyl-AMP + Diphosphate (R04035, EC 3.6.1.31). Catalysed by phosphoribosyl-AMP cyclohydrolase / phosphoribosyl-ATP pyrophosphohydrolase: M892_03990.
(3) Phosphoribosyl-AMP => 5-(5-Phospho-D-ribosylaminoformimino)-1-(5-phosphoribosyl)-imidazole-4-carboxamide. Phosphoribosyl-AMP + H2O <=> 5-(5-Phospho-D-ribosylaminoformimino)-1-(5-phosphoribosyl)-imidazole-4-carboxamide (R04037, EC 3.5.4.19). Catalysed by phosphoribosyl-AMP cyclohydrolase / phosphoribosyl-ATP pyrophosphohydrolase: M892_03990.
(4) 5-(5-Phospho-D-ribosylaminoformimino)-1-(5-phosphoribosyl)-imidazole-4-carboxamide <=> N-(5'-Phospho-D-1'-ribulosylformimino)-5-amino-1-(5''-phospho-D-ribosyl)-4-imidazolecarboxamide (R04640, EC 5.3.1.16). Catalysed by phosphoribosylformimino-5-aminoimidazole carboxamide ribotide isomerase: M892_04000.
(5) N-(5'-Phospho-D-1'-ribulosylformimino)-5-amino-1-(5''-phospho-D-ribosyl)-4-imidazolecarboxamide => D-erythro-1-(Imidazol-4-yl)glycerol 3-phosphate. N-(5'-Phospho-D-1'-ribulosylformimino)-5-amino-1-(5''-phospho-D-ribosyl)-4-imidazolecarboxamide + L-Glutamine <=> D-erythro-1-(Imidazol-4-yl)glycerol 3-phosphate + 1-(5'-Phosphoribosyl)-5-amino-4-imidazolecarboxamide + L-Glutamate (R04558, EC 4.3.2.10). Catalysed by imidazole glycerol-phosphate synthase subunit HisF: M892_03995; imidazole glycerol-phosphate synthase subunit HisH: M892_04005.
(6) D-erythro-1-(Imidazol-4-yl)glycerol 3-phosphate => 3-(Imidazol-4-yl)-2-oxopropyl phosphate. D-erythro-1-(Imidazol-4-yl)glycerol 3-phosphate <=> 3-(Imidazol-4-yl)-2-oxopropyl phosphate + H2O (R03457, EC 4.2.1.19). Catalysed by imidazoleglycerol-phosphate dehydratase / histidinol-phosphatase: M892_04010.
(7) 3-(Imidazol-4-yl)-2-oxopropyl phosphate => L-Histidinol phosphate. L-Histidinol phosphate + 2-Oxoglutarate <=> 3-(Imidazol-4-yl)-2-oxopropyl phosphate + L-Glutamate (R03243, EC 2.6.1.9). Catalysed by histidinol-phosphate aminotransferase: M892_04015.
(8) L-Histidinol phosphate => L-Histidinol. L-Histidinol phosphate + H2O <=> L-Histidinol + Orthophosphate (R03013, EC 3.1.3.15). Catalysed by imidazoleglycerol-phosphate dehydratase / histidinol-phosphatase: M892_04010.
(9) L-Histidinol => L-Histidinal. L-Histidinol + NAD+ <=> L-Histidinal + NADH + H+ (R03012, EC 1.1.1.23). Catalysed by histidinol dehydrogenase: hisD (M892_04020).
(10) L-Histidinal => L-Histidine. L-Histidinal + H2O + NAD+ <=> L-Histidine + NADH + H+ (R01163, EC 1.1.1.23). Catalysed by histidinol dehydrogenase: hisD.

Reaction sequence 5
(1) Phosphoenolpyruvate + D-Erythrose 4-phosphate => 2-Dehydro-3-deoxy-D-arabino-heptonate 7-phosphate. Phosphoenolpyruvate + D-Erythrose 4-phosphate + H2O <=> 2-Dehydro-3-deoxy-D-arabino-heptonate 7-phosphate + Orthophosphate (R01826, EC 2.5.1.54). Catalysed by 3-deoxy-7-phosphoheptulonate synthase: M892_01610, M892_07945, M892_20755.
(2) 2-Dehydro-3-deoxy-D-arabino-heptonate 7-phosphate => 3-Dehydroquinate. 2-Dehydro-3-deoxy-D-arabino-heptonate 7-phosphate <=> 3-Dehydroquinate + Orthophosphate (R03083, EC 4.2.3.4). Catalysed by 3-dehydroquinate synthase: aroB (M892_12490).
(3) 3-Dehydroquinate => 3-Dehydroshikimate. 3-Dehydroquinate <=> 3-Dehydroshikimate + H2O (R03084, EC 4.2.1.10). Catalysed by 3-dehydroquinate dehydratase II: M892_11760.
(4) 3-Dehydroshikimate => Shikimate. Shikimate + NADP+ <=> 3-Dehydroshikimate + NADPH + H+ (R02413, EC 1.1.1.25). Catalysed by shikimate dehydrogenase: aroE (M892_10825).
(5) Shikimate => Shikimate 3-phosphate. ATP + Shikimate <=> ADP + Shikimate 3-phosphate (R02412, EC 2.7.1.71). Catalysed by shikimate kinase: aroK (M892_12485).
(6) Shikimate 3-phosphate => 5-O-(1-Carboxyvinyl)-3-phosphoshikimate. Phosphoenolpyruvate + Shikimate 3-phosphate <=> Orthophosphate + 5-O-(1-Carboxyvinyl)-3-phosphoshikimate (R03460, EC 2.5.1.19). Catalysed by 3-phosphoshikimate 1-carboxyvinyltransferase: M892_05270.
(7) 5-O-(1-Carboxyvinyl)-3-phosphoshikimate => Chorismate. 5-O-(1-Carboxyvinyl)-3-phosphoshikimate <=> Chorismate + Orthophosphate (R01714, EC 4.2.3.5). Catalysed by chorismate synthase: M892_15485.

Reaction sequence 6
(1) Chorismate => Anthranilate. Chorismate + Ammonia <=> Anthranilate + Pyruvate + H2O (R00985, EC 4.1.3.27). Catalysed by anthranilate synthase component I: M892_17090; anthranilate synthase component II: M892_17085. Alternatively: Chorismate + L-Glutamine <=> Anthranilate + Pyruvate + L-Glutamate (R00986, EC 4.1.3.27). Catalysed by anthranilate synthase component I: M892_17090; anthranilate synthase component II: M892_17085.
(2) Anthranilate => N-(5-Phospho-D-ribosyl)anthranilate. N-(5-Phospho-D-ribosyl)anthranilate + Diphosphate <=> Anthranilate + 5-Phospho-alpha-D-ribose 1-diphosphate (R01073, EC 2.4.2.18). Catalysed by anthranilate phosphoribosyltransferase: M892_17080.
(3) N-(5-Phospho-D-ribosyl)anthranilate <=> 1-(2-Carboxyphenylamino)-1-deoxy-D-ribulose 5-phosphate (R03509, EC 5.3.1.24). Catalysed by indole-3-glycerol phosphate synthase / phosphoribosylanthranilate isomerase: M892_17075.
(4) 1-(2-Carboxyphenylamino)-1-deoxy-D-ribulose 5-phosphate => Indoleglycerol phosphate. 1-(2-Carboxyphenylamino)-1-deoxy-D-ribulose 5-phosphate <=> Indoleglycerol phosphate + CO2 + H2O (R03508, EC 4.1.1.48). Catalysed by indole-3-glycerol phosphate synthase / phosphoribosylanthranilate isomerase: M892_17075.
(5) Indoleglycerol phosphate => L-Tryptophan. L-Serine + Indoleglycerol phosphate <=> L-Tryptophan + D-Glyceraldehyde 3-phosphate + H2O (R02722, EC 4.2.1.20). Catalysed by tryptophan synthase alpha chain: M892_17065; tryptophan synthase beta chain: M892_17070.

Reaction sequence 7
(1) Glycerone phosphate <=> D-Glyceraldehyde 3-phosphate. D-Glyceraldehyde 3-phosphate <=> Glycerone phosphate (R01015, EC 5.3.1.1). Catalysed by triosephosphate isomerase (TIM): M892_09305.
(2) D-Glyceraldehyde 3-phosphate <=> 3-Phospho-D-glyceroyl phosphate. D-Glyceraldehyde 3-phosphate + Orthophosphate + NAD+ <=> 3-Phospho-D-glyceroyl phosphate + NADH + H+ (R01061, EC 1.2.1.12). Catalysed by glyceraldehyde 3-phosphate dehydrogenase (phosphorylating): M892_15785, M892_24650.
(3) 3-Phospho-D-glyceroyl phosphate <=> 3-Phospho-D-glycerate. ATP + 3-Phospho-D-glycerate <=> ADP + 3-Phospho-D-glyceroyl phosphate (R01512, EC 2.7.2.3). Catalysed by phosphoglycerate kinase: M892_13300.
(4) 3-Phospho-D-glycerate <=> 2-Phospho-D-glycerate. 2-Phospho-D-glycerate <=> 3-Phospho-D-glycerate (R01518, EC 5.4.2.12). Catalysed by 2,3-bisphosphoglycerate-independent phosphoglycerate mutase: M892_12005.
(5) 2-Phospho-D-glycerate <=> Phosphoenolpyruvate. 2-Phospho-D-glycerate <=> Phosphoenolpyruvate + H2O (R00658, EC 4.2.1.11). Catalysed by enolase 1/2/3: eno (M892_13480), eno (M892_19270).
(6) Phosphoenolpyruvate => Pyruvate. ATP + Pyruvate <=> ADP + Phosphoenolpyruvate (R00200, EC 2.7.1.40). Catalysed by pyruvate kinase: M892_08735, M892_16580.

Reaction sequence 8
(1) L-Glutamate => N-Acetyl-L-glutamate. Acetyl-CoA + L-Glutamate <=> CoA + N-Acetyl-L-glutamate (R00259, EC 2.3.1.1). Catalysed by argininosuccinate lyase / amino-acid N-acetyltransferase: M892_12425; amino-acid N-acetyltransferase: M892_14630.
(2) N-Acetyl-L-glutamate => N-Acetyl-L-glutamate 5-phosphate. ATP + N-Acetyl-L-glutamate <=> ADP + N-Acetyl-L-glutamate 5-phosphate (R02649, EC 2.7.2.8). Catalysed by acetylglutamate kinase: M892_12415.
(3) N-Acetyl-L-glutamate 5-phosphate => N-Acetyl-L-glutamate 5-semialdehyde. N-Acetyl-L-glutamate 5-semialdehyde + Orthophosphate + NADP+ <=> N-Acetyl-L-glutamate 5-phosphate + NADPH + H+ (R03443, EC 1.2.1.38). Catalysed by N-acetyl-gamma-glutamyl-phosphate reductase: M892_12410.
(4) N-Acetyl-L-glutamate 5-semialdehyde => N-Acetylornithine. N-Acetylornithine + 2-Oxoglutarate <=> N-Acetyl-L-glutamate 5-semialdehyde + L-Glutamate (R02283, EC 2.6.1.11). Catalysed by acetylornithine/N-succinyldiaminopimelate aminotransferase: argD.
(5) N-Acetylornithine => L-Ornithine. N-Acetylornithine + H2O <=> Acetate + L-Ornithine (R00669, EC 3.5.1.16). Catalysed by acetylornithine deacetylase: M892_12405.

Reaction sequence 9
(1) D-Fructose 6-phosphate + D-Glyceraldehyde 3-phosphate <=> D-Erythrose 4-phosphate + D-Xylulose 5-phosphate (R01067, EC 2.2.1.1). Catalysed by transketolase: M892_13285, M892_20775.
(2) D-Erythrose 4-phosphate + D-Fructose 6-phosphate <=> Sedoheptulose 7-phosphate + D-Glyceraldehyde 3-phosphate. Sedoheptulose 7-phosphate + D-Glyceraldehyde 3-phosphate <=> D-Erythrose 4-phosphate + D-Fructose 6-phosphate (R08575, EC 2.2.1.2). Catalysed by transaldolase: M892_20780.
(3) Sedoheptulose 7-phosphate + D-Glyceraldehyde 3-phosphate <=> D-Ribose 5-phosphate + D-Xylulose 5-phosphate (R01641, EC 2.2.1.1). Catalysed by transketolase: M892_13285, M892_20775.
(4) D-Xylulose 5-phosphate <=> D-Ribulose 5-phosphate. D-Ribulose 5-phosphate <=> D-Xylulose 5-phosphate (R01529, EC 5.1.3.1). Catalysed by ribulose-phosphate 3-epimerase: M892_12505.
(5) D-Ribulose 5-phosphate <=> D-Ribose 5-phosphate. D-Ribose 5-phosphate <=> D-Ribulose 5-phosphate (R01056, EC 5.3.1.6). Catalysed by ribose 5-phosphate isomerase A: M892_13335.

Reaction sequence 10
(1) 3-Phospho-D-glycerate <=> 3-Phosphonooxypyruvate. 3-Phospho-D-glycerate + NAD+ <=> 3-Phosphonooxypyruvate + NADH + H+ (R01513, EC 1.1.1.95). Catalysed by D-3-phosphoglycerate dehydrogenase / 2-oxoglutarate reductase: M892_13330.
(2) 3-Phosphonooxypyruvate <=> O-Phospho-L-serine. O-Phospho-L-serine + 2-Oxoglutarate <=> 3-Phosphonooxypyruvate + L-Glutamate (R04173, EC 2.6.1.52). Catalysed by phosphoserine aminotransferase: M892_00395.
(3) O-Phospho-L-serine => L-Serine. O-Phospho-L-serine + H2O <=> L-Serine + Orthophosphate (R00582, EC 3.1.3.3). Catalysed by phosphoserine phosphatase: M892_14235.

Reaction sequence 11
(1) Chorismate <=> Prephenate (R01715, EC 5.4.99.5). Catalysed by chorismate mutase / prephenate dehydratase: pheA (M892_07905); chorismate mutase / prephenate dehydrogenase: tyrA (M892_07940).
(2) Prephenate => Phenylpyruvate. Prephenate <=> Phenylpyruvate + H2O + CO2 (R01373, EC 4.2.1.51, 4.2.1.91). Catalysed by cyclohexadienyl dehydratase: M892_10655; prephenate dehydratase: M892_21780; chorismate mutase / prephenate dehydratase: pheA.
(3) Phenylpyruvate => L-Phenylalanine. L-Phenylalanine + 2-Oxoglutarate <=> Phenylpyruvate + L-Glutamate (R00694, EC 2.6.1.1, 2.6.1.57, 2.6.1.9). Catalysed by aspartate aminotransferase: M892_23050; histidinol-phosphate aminotransferase: M892_04015; aromatic-amino-acid transaminase: M892_03740.

Reaction sequence 12
(1) Chorismate => Prephenate. Reaction R01715 (pheA, tyrA), as in step 1 of reaction sequence 11.
(2) Prephenate => 3-(4-Hydroxyphenyl)pyruvate. Prephenate + NAD+ <=> 3-(4-Hydroxyphenyl)pyruvate + CO2 + NADH + H+ (R01728, EC 1.3.1.12). Catalysed by chorismate mutase / prephenate dehydrogenase: tyrA.
(3) 3-(4-Hydroxyphenyl)pyruvate => L-Tyrosine. L-Tyrosine + 2-Oxoglutarate <=> 3-(4-Hydroxyphenyl)pyruvate + L-Glutamate (R00734, EC 2.6.1.1, 2.6.1.57, 2.6.1.9). Catalysed by aspartate aminotransferase: M892_23050; histidinol-phosphate aminotransferase: M892_04015; aromatic-amino-acid transaminase: M892_03740.

Reaction sequence 13
(1) Oxaloacetate + Acetyl-CoA => Citrate. Citrate + CoA <=> Acetyl-CoA + H2O + Oxaloacetate (R00351, EC 2.3.3.1, 2.3.3.5). Catalysed by citrate synthase: gltA (M892_06275); 2-methylcitrate synthase: M892_01435.
(2) Citrate => Isocitrate. Citrate <=> cis-Aconitate + H2O (R01325, EC 4.2.1.3). Catalysed by aconitate hydratase 2 / 2-methylisocitrate dehydratase: M892_13885. Then: Isocitrate <=> cis-Aconitate + H2O (R01900, EC 4.2.1.3). Catalysed by aconitate hydratase 2 / 2-methylisocitrate dehydratase: M892_13885. Alternatively: Citrate <=> Isocitrate (R01324, EC 4.2.1.3). Catalysed by aconitate hydratase 2 / 2-methylisocitrate dehydratase: M892_13885.
(3) Isocitrate => 2-Oxoglutarate. Isocitrate + NADP+ <=> Oxalosuccinate + NADPH + H+ (R01899, EC 1.1.1.42). Catalysed by isocitrate dehydrogenase: M892_05310. Then: Oxalosuccinate <=> 2-Oxoglutarate + CO2 (R00268, EC 1.1.1.42). Catalysed by isocitrate dehydrogenase: M892_05310. Alternatively: Isocitrate + NADP+ <=> 2-Oxoglutarate + CO2 + NADPH + H+ (R00267, EC 1.1.1.42). Catalysed by isocitrate dehydrogenase: M892_05310.

Reaction sequence 14
(1) L-Glutamate => L-Glutamyl 5-phosphate. ATP + L-Glutamate <=> ADP + L-Glutamyl 5-phosphate (R00239, EC 2.7.2.11). Catalysed by glutamate 5-kinase: M892_07130.
(2) L-Glutamyl 5-phosphate => L-Glutamate 5-semialdehyde. L-Glutamate 5-semialdehyde + Orthophosphate + NADP+ <=> L-Glutamyl 5-phosphate + NADPH + H+ (R03313, EC 1.2.1.41). Catalysed by glutamate-5-semialdehyde dehydrogenase: M892_07125.
(3) L-Glutamate 5-semialdehyde => (S)-1-Pyrroline-5-carboxylate. L-Glutamate 5-semialdehyde <=> (S)-1-Pyrroline-5-carboxylate + H2O (R03314). Non-enzymatic.
(4) (S)-1-Pyrroline-5-carboxylate => L-Proline. L-Proline + NADP+ <=> (S)-1-Pyrroline-5-carboxylate + NADPH + H+ (R01251, EC 1.5.1.2). Catalysed by pyrroline-5-carboxylate reductase: M892_13225.

Reaction sequence 15
(1) Carbamoyl phosphate + L-Ornithine => L-Citrulline. Carbamoyl phosphate + L-Ornithine <=> Orthophosphate + L-Citrulline (R01398, EC 2.1.3.3). Catalysed by ornithine carbamoyltransferase: M892_12970.
(2) L-Citrulline + L-Aspartate => N-(L-Arginino)succinate. ATP + L-Citrulline + L-Aspartate <=> AMP + Diphosphate + N-(L-Arginino)succinate (R01954, EC 6.3.4.5). Catalysed by argininosuccinate synthase: M892_12420.
(3) N-(L-Arginino)succinate => L-Arginine + Fumarate. N-(L-Arginino)succinate <=> Fumarate + L-Arginine (R01086, EC 4.3.2.1). Catalysed by argininosuccinate lyase / amino-acid N-acetyltransferase: M892_12425.

Reaction sequence 16
(1) L-Serine => O-Acetyl-L-serine. L-Serine + Acetyl-CoA <=> O-Acetyl-L-serine + CoA (R00586, EC 2.3.1.30). Catalysed by serine O-acetyltransferase: M892_09515, cysE (M892_11985).
(2) O-Acetyl-L-serine + Hydrogen sulfide => L-Cysteine. O-Acetyl-L-serine + Hydrogen sulfide <=> L-Cysteine + Acetate (R00897, EC 2.5.1.47). Catalysed by cysteine synthase: M892_05815, M892_06485.

Reaction sequence 17 (genes listed for only part of it)
(1) Pyruvate => (R)-2-Methylmalate. Reaction R07399. No gene is listed for this step.
(2) (R)-2-Methylmalate => 2-Methylmaleate. (R)-2-Methylmalate <=> 2-Methylmaleate + H2O (R03896, EC 4.2.1.35). Catalysed by 3-isopropylmalate/(R)-2-methylmalate dehydratase large subunit: M892_08795; 3-isopropylmalate/(R)-2-methylmalate dehydratase small subunit: leuD (M892_08800).
(3) 2-Methylmaleate => D-erythro-3-Methylmalate. 2-Methylmaleate + H2O <=> D-erythro-3-Methylmalate (R03898, EC 4.2.1.35). Catalysed by 3-isopropylmalate/(R)-2-methylmalate dehydratase large subunit: M892_08795; 3-isopropylmalate/(R)-2-methylmalate dehydratase small subunit: leuD.
(4) D-erythro-3-Methylmalate => 2-Oxobutanoate. 2-Oxobutanoate + CO2 + NADH + H+ <=> D-erythro-3-Methylmalate + NAD+ (R00994, EC 1.1.1.85). Catalysed by 3-isopropylmalate dehydrogenase: M892_08790.

Reaction sequence 18 (genes listed for only part of it)
(1) L-Methionine => S-Adenosyl-L-methionine. Orthophosphate + Diphosphate + S-Adenosyl-L-methionine <=> ATP + L-Methionine + H2O (R00177, EC 2.5.1.6). Catalysed by S-adenosylmethionine synthetase: M892_13280.
(2) S-Adenosyl-L-methionine => S-Adenosyl-L-homocysteine. Reaction R10404. No gene is listed for this step.
(3) S-Adenosyl-L-homocysteine => S-Ribosyl-L-homocysteine. S-Adenosyl-L-homocysteine + H2O <=> S-Ribosyl-L-homocysteine + Adenine (R00194, EC 3.2.2.9). Catalysed by adenosylhomocysteine nucleosidase: M892_08285.
(4) S-Ribosyl-L-homocysteine => L-Homocysteine. S-Ribosyl-L-homocysteine <=> (S)-4,5-Dihydroxypentane-2,3-dione + L-Homocysteine (R01291, EC 4.4.1.21). Catalysed by S-ribosylhomocysteine lyase: M892_13670.
(5) L-Homocysteine => L-Cystathionine. Reaction R10305. No gene is listed for this step.
(6) L-Cystathionine => L-Cysteine. Reaction R01001. No gene is listed for this step.

Reaction sequence 19 (genes listed for only part of it)
(1) D-Ribulose 5-phosphate + Formaldehyde <=> D-arabino-Hex-3-ulose 6-phosphate. Reaction R05338. No gene is listed for this step.
(2) D-arabino-Hex-3-ulose 6-phosphate <=> D-Fructose 6-phosphate. Reaction R05339. No gene is listed for this step.
(3) D-Fructose 6-phosphate <=> D-Fructose 1,6-bisphosphate. ATP + D-Fructose 6-phosphate <=> ADP + D-Fructose 1,6-bisphosphate (R00756, EC 2.7.1.11). Catalysed by 6-phosphofructokinase 1: M892_11885.
(4) D-Fructose 1,6-bisphosphate <=> D-Glyceraldehyde 3-phosphate. D-Fructose 1,6-bisphosphate <=> Glycerone phosphate + D-Glyceraldehyde 3-phosphate (R01068, EC 4.1.2.13). Catalysed by fructose-bisphosphate aldolase, class II: M892_13305.

Further reactions
* N-Acetyl-L-citrulline => L-Citrulline. N-Acetyl-L-citrulline + H2O <=> Acetate + L-Citrulline (R09107, EC 3.5.1.16). Catalysed by acetylornithine deacetylase: M892_12405.
* L-Threonine => 2-Oxobutanoate. L-Threonine <=> 2-Oxobutanoate + Ammonia (R00996, EC 4.3.1.19). Catalysed by threonine dehydratase: M892_10670.
* O-Phospho-L-homoserine => L-Threonine. O-Phospho-L-homoserine + H2O <=> L-Threonine + Orthophosphate (R01466, EC 4.2.3.1). Catalysed by threonine synthase: M892_08200.
* Prephenate => L-Arogenate. Oxaloacetate + L-Arogenate <=> L-Aspartate + Prephenate (R01731, EC 2.6.1.57). Catalysed by aromatic-amino-acid transaminase: M892_03740.
* L-Arogenate => L-Phenylalanine. L-Arogenate <=> L-Phenylalanine + H2O + CO2 (R00691, EC 4.2.1.51, 4.2.1.91). Catalysed by cyclohexadienyl dehydratase: M892_10655; prephenate dehydratase: M892_21780; chorismate mutase / prephenate dehydratase: pheA.
* D-Ribose 5-phosphate => 5-Phospho-alpha-D-ribose 1-diphosphate. ATP + D-Ribose 5-phosphate <=> AMP + 5-Phospho-alpha-D-ribose 1-diphosphate (R01049, EC 2.7.6.1). Catalysed by ribose-phosphate pyrophosphokinase: M892_06780.
* L-Aspartate 4-semialdehyde => L-2,4-Diaminobutanoate. L-Glutamate + L-Aspartate 4-semialdehyde <=> 2-Oxoglutarate + L-2,4-Diaminobutanoate (R06977, EC 2.6.1.76). Catalysed by diaminobutyrate-2-oxoglutarate transaminase: M892_01160, M892_17160.
* 3-Methyl-2-oxobutanoic acid => alpha-Isopropylmalate. alpha-Isopropylmalate + CoA <=> Acetyl-CoA + 3-Methyl-2-oxobutanoic acid + H2O (R01213, EC 2.3.3.13). Catalysed by 2-isopropylmalate synthase: M892_08785.
* alpha-Isopropylmalate => (2R,3S)-3-Isopropylmalate. (2R,3S)-3-Isopropylmalate <=> alpha-Isopropylmalate (R10170, EC 4.2.1.33). Catalysed by 3-isopropylmalate/(R)-2-methylmalate dehydratase large subunit: M892_08795; 3-isopropylmalate/(R)-2-methylmalate dehydratase small subunit: leuD.
* (2R,3S)-3-Isopropylmalate => 4-Methyl-2-oxopentanoate. (2R,3S)-3-Isopropylmalate + NAD+ <=> 4-Methyl-2-oxopentanoate + CO2 + NADH + H+ (R10052, EC 1.1.1.85). Catalysed by 3-isopropylmalate dehydrogenase: M892_08790.
* L-Aspartate <=> Oxaloacetate. L-Aspartate + 2-Oxoglutarate <=> Oxaloacetate + L-Glutamate (R00355, EC 2.6.1.1). Catalysed by aspartate aminotransferase: M892_23050.
* L-Aspartate => L-Asparagine. ATP + L-Aspartate + L-Glutamine + H2O <=> AMP + Diphosphate + L-Asparagine + L-Glutamate (R00578, EC 6.3.5.4). Catalysed by asparagine synthase (glutamine-hydrolysing): asnB (M892_06360).
* L-Glutamate => L-Glutamine. ATP + L-Glutamate + Ammonia <=> ADP + Orthophosphate + L-Glutamine (R00253, EC 6.3.1.2). Catalysed by glutamine synthetase: glnA (M892_09895).
* L-Glutamine => L-Glutamate. 2 L-Glutamate + NADP+ <=> L-Glutamine + 2-Oxoglutarate + NADPH + H+ (R00114, EC 1.4.1.13). Catalysed by glutamate synthase (NADPH) large chain: M892_08260, gltB (M892_08270); glutamate synthase (NADPH) small chain: gltD (M892_08265), M892_08275.
* L-Threonine <=> Glycine. L-Threonine <=> Glycine + Acetaldehyde (R00751, EC 4.1.2.48). Catalysed by threonine aldolase: M892_23295.
* Glycine <=> L-Serine. 5,10-Methylenetetrahydrofolate + Glycine + H2O <=> Tetrahydrofolate + L-Serine (R00945, EC 2.1.2.1). Catalysed by glycine hydroxymethyltransferase: glyA (M892_06920), M892_21965.
* L-Serine => Pyruvate. L-Serine <=> Pyruvate + Ammonia (R00220, EC 4.3.1.17, 4.3.1.19). Catalysed by L-serine dehydratase: M892_03665, M892_26655, M892_26990; threonine dehydratase: M892_10670.
* 2-Oxoglutarate <=> L-Glutamate. L-Alanine + 2-Oxoglutarate <=> Pyruvate + L-Glutamate (R00258, EC 2.6.1.2). Catalysed by alanine-synthesizing transaminase: M892_05910.
* (S)-1-Pyrroline-5-carboxylate => L-Proline. L-Proline + NAD+ <=> (S)-1-Pyrroline-5-carboxylate + NADH + H+ (R01248, EC 1.5.1.2). Catalysed by pyrroline-5-carboxylate reductase: M892_13225.
* O-Phospho-L-serine => L-Cysteine. O-Phospho-L-serine + Hydrogen sulfide <=> L-Cysteine + Orthophosphate (R07274, EC 2.5.1.47). Catalysed by cysteine synthase: M892_05815, M892_06485.
* L-Phenylalanine => L-Tyrosine. Tetrahydrobiopterin + L-Phenylalanine + Oxygen <=> Dihydrobiopterin + L-Tyrosine + H2O (R01795, EC 1.14.16.1). Catalysed by phenylalanine-4-hydroxylase: phhA (M892_24285).
* L-Histidinol => L-Histidine. L-Histidinol + 2 NAD+ + H2O <=> L-Histidine + 2 NADH + 2 H+ (R01158, EC 1.1.1.23). Catalysed by histidinol dehydrogenase: hisD.
* L-Leucine <=> 4-Methyl-2-oxopentanoate. L-Leucine + 2-Oxoglutarate <=> 4-Methyl-2-oxopentanoate + L-Glutamate (R01090, EC 2.6.1.42). Catalysed by branched-chain amino acid aminotransferase: M892_10680.

This pathway is Biosynthesis of amino acids - Vibrio campbellii ATCC BAA-1116.
KEGG pathway vca01230
Class: Pathway map

Modules complete in this genome
* Valine/isoleucine biosynthesis, pyruvate => valine / 2-oxobutanoate => isoleucine (M00019)
* Serine biosynthesis, glycerate-3P => serine (M00020)
* Cysteine biosynthesis, serine => cysteine (M00021)
* Shikimate pathway, phosphoenolpyruvate + erythrose-4P => chorismate (M00022)
* Tryptophan biosynthesis, chorismate => tryptophan (M00023)
* Phenylalanine biosynthesis, chorismate => phenylpyruvate => phenylalanine (M00024)
* Tyrosine biosynthesis, chorismate => HPP => tyrosine (M00025)
* Histidine biosynthesis, PRPP => histidine (M00026)
* Ornithine biosynthesis, glutamate => ornithine (M00028)
* Ectoine biosynthesis, aspartate => ectoine (M00033)
* Citrate cycle, first carbon oxidation, oxaloacetate => 2-oxoglutarate (M00010)
* Glycolysis, core module involving three-carbon compounds (M00002)
* PRPP biosynthesis, ribose-5P => PRPP (M00005)
* Pentose phosphate pathway, non-oxidative phase, fructose-6P => ribose-5P (M00007)
* Proline biosynthesis, glutamate => proline (M00015)
* Lysine biosynthesis, succinyl-DAP pathway, aspartate => lysine (M00016)
* Methionine biosynthesis, aspartate => homoserine => methionine (M00017)
* Threonine biosynthesis, aspartate => homoserine => threonine (M00018)
* Isoleucine biosynthesis, threonine => 2-oxobutanoate => isoleucine (M00570)
* Leucine biosynthesis, 2-oxoisovalerate => 2-oxoisocaproate (M00432)
* Arginine biosynthesis, ornithine => arginine (M00844)
